L-glutamate degradation XI (reductive Stickland reaction) in Akkermansia muciniphila
Subsystem of YL44 (AGStecher/OMM12-Resource), a genome-scale metabolic model of Akkermansia muciniphila. It holds 9 reactions and 3 genes.

1. L-Glutamate:NAD+ oxidoreductase (deaminating) (rxn00182_c0), EC 1.4.1.3
   H2O + NAD + L-Glutamate <-> H+ + NH3 + NADH + 2-Oxoglutarate  (cytosol)
   Genes: QQR34120_1
   KEGG R00243; MetaNetX MNXR100085

2. (S)-alpha-hydroxyglutarate dehydrogenase (rxn10432_c0), EC 1.1.1.399
   NAD + (S)-2-Hydroxyglutarate <-> H+ + NADH + 2-Oxoglutarate  (cytosol)
   Genes: QQR32832_1
   MetaNetX MNXR95630

3. rxn11732 (rxn11732_c0), EC 1.1.1.399
   NAD + 2-Hydroxyglutarate <-> H+ + NADH + 2-Oxoglutarate  (cytosol)
   Genes: QQR32832_1
   KEGG R08198; MetaNetX MNXR111769

4. KETOGLUTREDUCT-RXN (rxn15726_c0), EC 1.1.1.399
   NAD + (R)-2-Hydroxyglutarate <-> H+ + NADH + 2-Oxoglutarate  (cytosol)
   Genes: QQR32832_1

5. Butanoyl-CoA:acetate CoA-transferase (rxn00875_c0), EC 2.8.3.1, 2.8.3.8
   Acetate + Butyryl-CoA <-> Acetyl-CoA + Butyrate  (cytosol)
   Genes: QQR33342_1
   KEGG R01179; MetaNetX MNXR106854

6. Acetoacetyl-CoA:acetate CoA-transferase (rxn00990_c0), EC 2.8.3.1, 2.8.3.8
   Acetate + Acetoacetyl-CoA <-> Acetyl-CoA + Acetoacetate  (cytosol)
   Genes: QQR33342_1
   KEGG R01359; MetaNetX MNXR95193

7. 3-hydroxy-5-oxohexanoyl-CoA:acetate CoA-transferase (rxn07623_c0), EC 2.8.3.1, 2.8.3.8
   H+ + Acetyl-CoA + 3-Hydroxy-5-oxohexanoate <-> Acetate + 3-Hydroxy-5-oxohexanoyl-CoA  (cytosol)
   Genes: QQR33342_1
   KEGG R07832; MetaNetX MNXR111417

8. Acyl-CoA:acetate CoA-transferase (rxn05833_c0), EC 2.8.3.1, 2.8.3.8
   Acetate + Acyl-CoA -> H+ + Acetyl-CoA + Alkanate  (cytosol)
   Genes: QQR33342_1
   KEGG R00393; MetaNetX MNXR106511

9. Acetyl-CoA:hexanoate-CoA transferase (rxn08733_c0), EC 2.8.3.1, 2.8.3.8
   Acetyl-CoA + Hexanoate <-> Acetate + Hexanoyl-CoA  (cytosol)
   Genes: QQR33342_1

Genes: QQR34120_1, QQR33342_1, QQR32832_1